# Cardiolipin Biosynthesis CL(14:0/a-17:0/i-20:0/25:0) (SMP0277263)

Organism: Mus musculus
Category: Metabolite Pathway / Metabolic

## Description
Cardiolipin (CL) is an important component of the inner mitochondrial membrane where it constitutes about 20% of the total lipid composition. It is essential for the optimal function of numerous enzymes that are involved in mitochondrial energy metabolism (Wikipedia). Cardiolipin biosynthesis occurs mainly in the mitochondria, but there also exists an alternative synthesis route for CDP-diacylglycerol that takes place in the endoplasmic reticulum. This second route may supplement this pathway. All membrane-localized enzymes are coloured dark green in the image. First, dihydroxyacetone phosphate (or glycerone phosphate) from glycolysis is used by the cytosolic enzyme glycerol-3-phosphate dehydrogenase [NAD(+)] to synthesize sn-glycerol 3-phosphate. Second, the mitochondrial outer membrane enzyme glycerol-3-phosphate acyltransferase esterifies an acyl-group to the sn-1 position of sn-glycerol 3-phosphate to form 1-acyl-sn-glycerol 3-phosphate (lysophosphatidic acid or LPA). Third, the enzyme 1-acyl-sn-glycerol-3-phosphate acyltransferase converts LPA into phosphatidic acid (PA or 1,2-diacyl-sn-glycerol 3-phosphate) by esterifying an acyl-group to the sn-2 position of the glycerol backbone. PA is then transferred to the inner mitochondrial membrane to continue cardiolipin synthesis. Fourth, magnesium-dependent phosphatidate cytidylyltransferase catalyzes the conversion of PA into CDP-diacylglycerol. Fifth, CDP-diacylglycerol--glycerol-3-phosphate 3-phosphatidyltransferase synthesizes phosphatidylglycerophosphate (PGP). Sixth, phosphatidylglycerophosphatase and protein-tyrosine phosphatase dephosphorylates PGP to form phosphatidylglycerol (PG). Last, cardiolipin synthase catalyzes the synthesis of cardiolipin by transferring a phosphatidyl group from a second CDP-diacylglycerol to PG. It requires a divalent metal cation cofactor.

## References
PMID 3027100, PMID 3755721, PMID 3015943, PMID 1721057, PMID 16682971, PMID 16141072